# Steroid degradation - Rhodoferax sp. BAB1
KEGG pathway rhob00984
Organism: Rhodoferax sp. BAB1 (Prokaryotes > Bacteria > Betaproteobacteria > Rhodoferax)
Projected from a reference pathway through KEGG orthologs, so not all of it need apply to this organism.
Only part of this genome's gene assignments is listed here.
Class: Metabolism > Xenobiotics biodegradation and metabolism

Reactions:
  3-[(3aS,4S,5R,7aS)-5-Hydroxy-7a-methyl-1-oxooctahydro-1H-inden-4-yl]-3-oxopropanoyl-CoA => Acetyl-CoA + (3aS,4S,5R,7aS)-5-Hydroxy-7a-methyl-1-oxooctahydro-1H-indene-4-carboxyl-CoA. 3-[(3aS,4S,5R,7aS)-5-Hydroxy-7a-methyl-1-oxooctahydro-1H-inden-4-yl]-3-oxopropanoyl-CoA + CoA <=> (3aS,4S,5R,7aS)-5-Hydroxy-7a-methyl-1-oxooctahydro-1H-indene-4-carboxyl-CoA + Acetyl-CoA (R13479, EC 2.3.1.16). Catalysed by acetyl-CoA acyltransferase: HTY51_14265.
  9-Carboxy-6-methyl-3,7-dioxononanoyl-CoA => Acetyl-CoA + 7-Carboxy-4-methyl-5-oxoheptanoyl-CoA. 9-Carboxy-6-methyl-3,7-dioxononanoyl-CoA + CoA <=> 7-Carboxy-4-methyl-5-oxoheptanoyl-CoA + Acetyl-CoA (R13483, EC 2.3.1.16). Catalysed by acetyl-CoA acyltransferase: HTY51_14265.
  3,24-Dioxocholest-4-en-26-oyl-CoA => Propanoyl-CoA + 3-Oxochol-4-en-24-oyl-CoA. 3,24-Dioxocholest-4-en-26-oyl-CoA + CoA <=> 3-Oxochol-4-en-24-oyl-CoA + Propanoyl-CoA (R13467, EC 2.3.1.16). Catalysed by acetyl-CoA acyltransferase: HTY51_14265.
  3,22-Dioxochol-4-en-24-oyl-CoA => Acetyl-CoA + 3-Oxopregnene-20-carboxyl-CoA. 3,22-Dioxochol-4-en-24-oyl-CoA + CoA <=> 3-Oxopregnene-20-carboxyl-CoA + Acetyl-CoA (R13471, EC 2.3.1.16). Catalysed by acetyl-CoA acyltransferase: HTY51_14265.
